Citrate cycle (TCA cycle) in Chlamydophila psittaci (strain ATCC VR-125 / 6BC)
Subsystem of Path2Models BMID000000140742, a genome-scale metabolic model of Chlamydophila psittaci (strain ATCC VR-125 / 6BC). It holds 20 reactions and 18 genes.
The model assigns no subsystems; reactions are grouped by the KEGG pathway of their KEGG reaction, so a group may be only a fragment of its pathway. Arrows are two-way because the pipeline did not curate directions.

- H2O + cis-aconitate(3-) <-> citrate in the intracellular. citrate hydro-lyase (cis-aconitate-forming) (EC 4.2.1.3, 4.2.1.4), no gene assigned. KEGG R01325.
- H2O + acetyl-CoA(4-) + oxaloacetate <-> H(+) + CoA + citrate in the intracellular. acetyl-CoA:oxaloacetate C-acetyltransferase (thioester-hydrolysing) (EC 2.3.3.1, 2.3.3.3, 4.1.3.7), no gene assigned. KEGG R00351.
- H(+) + H(+) + pyruvate + Thiamine diphosphate <-> CO(2) + 2-Hydroxyethyl-ThPP in the intracellular. pyruvate:thiamin diphosphate acetaldehydetransferase (decarboxylating) (EC 1.2.4.1, 2.2.1.6, 4.1.1.1), encoded by CPSIT_0517 or CPSIT_0518 or CPSIT_0516 or CPSIT_0989. KEGG R00014.
- H(+) + [Dihydrolipoyllysine-residue acetyltransferase] S-acetyldihydrolipoyllysine + Thiamine diphosphate <-> 2-Hydroxyethyl-ThPP + Enzyme N6-(lipoyl)lysine in the intracellular. R03270 (EC 1.2.4.1), encoded by CPSIT_0517 or CPSIT_0518 or CPSIT_0516 or CPSIT_0989. KEGG R03270.
- H(+) + NADH(2-) + Enzyme N6-(lipoyl)lysine <-> dihydrolipoylprotein + NAD(+) in the intracellular. enzyme N6-(dihydrolipoyl)lysine:NAD+ oxidoreductase (EC 1.8.1.4), encoded by CPSIT_0989 or CPSIT_0244 or CPSIT_0455 or CPSIT_0456 or CPSIT_0356 or CPSIT_0516 or CPSIT_0517 or CPSIT_0518. KEGG R07618.
- dihydrolipoylprotein + acetyl-CoA(4-) <-> CoA + [Dihydrolipoyllysine-residue acetyltransferase] S-acetyldihydrolipoyllysine in the intracellular. acetyl-CoA:enzyme N6-(dihydrolipoyl)lysine S-acetyltransferase (EC 2.3.1.12), encoded by CPSIT_0516 or CPSIT_0517 or CPSIT_0518 or CPSIT_0989. KEGG R02569.
- dihydrolipoylprotein + succinyl-CoA(5-) <-> CoA + [Dihydrolipoyllysine-residue succinyltransferase] S-succinyldihydrolipoyllysine in the intracellular. succinyl-CoA:enzyme N6-(dihydrolipoyl)lysine S-succinyltransferase (EC 2.3.1.61), encoded by CPSIT_0244 or CPSIT_0456 or CPSIT_0455 or CPSIT_0989. KEGG R02570.
- [Dihydrolipoyllysine-residue succinyltransferase] S-succinyldihydrolipoyllysine + Thiamine diphosphate <-> 3-Carboxy-1-hydroxypropyl-ThPP + Enzyme N6-(lipoyl)lysine in the intracellular. R03316 (EC 1.2.4.2), encoded by CPSIT_0455 or CPSIT_0244 or CPSIT_0456 or CPSIT_0989. KEGG R03316.
- 2 H(+) + 2-oxoglutarate + Thiamine diphosphate <-> CO(2) + 3-Carboxy-1-hydroxypropyl-ThPP in the intracellular. R00621 (EC 1.2.4.2), encoded by CPSIT_0455 or CPSIT_0244 or CPSIT_0456 or CPSIT_0989. KEGG R00621.
- H(+) + oxaloacetate + GTP <-> CO(2) + GDP(2-) + phosphoenolpyruvate in the intracellular. GTP:oxaloacetate carboxy-lyase (adding GTP;phosphoenolpyruvate-forming) (EC 4.1.1.32), encoded by CPSIT_0970 or MetaCyc_GC1A_960_MONOMER. KEGG R00431.
- H(+) + CO(2) + phosphoenolpyruvate + IDP <-> ITP(3-) + oxaloacetate in the intracellular. ITP:oxaloacetate carboxy-lyase (adding ITP; phosphoenolpyruvate-forming) (EC 4.1.1.32, 4.1.1.49), encoded by CPSIT_0970. KEGG R00726.
- H(+) + phosphate + IDP + succinyl-CoA(5-) <-> CoA + succinate(2-) + ITP(3-) in the intracellular. Succinate:CoA ligase (IDP-forming) (EC 6.2.1.4), encoded by CPSIT_0832 or CPSIT_0833. KEGG R00727.
- ADP + phosphate + succinyl-CoA(5-) <-> CoA + succinate(2-) + ATP in the intracellular. Succinate:CoA ligase (ADP-forming) (EC 6.2.1.4, 6.2.1.5), encoded by CPSIT_0832 or CPSIT_0833. KEGG R00405.
- H(+) + CoA + succinate(2-) + GTP <-> GDP(2-) + phosphate + succinyl-CoA(5-) in the intracellular. Succinate:CoA ligase (GDP-forming) (EC 6.2.1.4), encoded by CPSIT_0832 or CPSIT_0833. KEGG R00432.
- 2 H(+) + CO(2) + 2 reduced ferredoxin + succinyl-CoA(5-) <-> CoA + 2 oxidized ferredoxin + 2-oxoglutarate in the intracellular. 2-oxoglutarate:ferredoxin oxidoreductase (decarboxylating) (EC 1.2.7.3), encoded by CPSIT_0244 or CPSIT_0455 or CPSIT_0456 or CPSIT_0989. KEGG R01197.
- H(+) + CO(2) + reduced ferredoxin + acetyl-CoA(4-) <-> CoA + oxidized ferredoxin + pyruvate in the intracellular. pyruvate:ferredoxin 2-oxidoreductase (CoA-acetylating) (EC 1.2.7.-, 1.2.7.1), encoded by CPSIT_0516 or CPSIT_0517 or CPSIT_0518 or CPSIT_0989. KEGG R01196.
- succinate(2-) + Ubiquinone <-> Ubiquinol + fumarate(2-) in the intracellular. Succinate:ubiquinone oxidoreductase (EC 1.3.5.1), encoded by CPSIT_1026 or CPSIT_1027 or CPSIT_1028. KEGG R02164.
- H2O + fumarate(2-) <-> (S)-malate in the intracellular. (S)-malate hydro-lyase (fumarate-forming) (EC 4.2.1.2), encoded by CPSIT_0794 or MetaCyc_GC1A_209_MONOMER. KEGG R01082.
- H(+) + NADH(2-) + oxaloacetate <-> NAD(+) + (S)-malate in the intracellular. (S)-malate:NAD+ oxidoreductase (EC 1.1.1.299, 1.1.1.37, 1.1.1.38), encoded by CPSIT_0779. KEGG R00342.
- CO(2) + ADP + phosphoenolpyruvate <-> ATP + oxaloacetate in the intracellular. ATP:oxaloacetate carboxy-lyase (transphosphorylating;phosphoenolpyruvate-forming) (EC 4.1.1.49), encoded by CPSIT_0970. KEGG R00341.

Genes: CPSIT_0517, CPSIT_0518, CPSIT_0516, CPSIT_0989, CPSIT_0244, CPSIT_0455, CPSIT_0456, CPSIT_0356, CPSIT_0970, MetaCyc_GC1A_960_MONOMER, CPSIT_0832, CPSIT_0833, CPSIT_0794, MetaCyc_GC1A_209_MONOMER, CPSIT_0779, CPSIT_1026, CPSIT_1027, CPSIT_1028